SRR9206322.asm1 (Gibbons-Lab/2021_microbiome_course_data): Alternate Carbon, Levulinate Metabolism
Organism: an organism or community that the file does not name
7 reactions and 2 genes.
The model file names no subsystems; reactions are grouped by the subsystem or pathway that their identifiers have in BiGG, VMH, KEGG or MetaCyc, so a group may be only a fragment of its pathway.

1. Levulinate CoA ligase (LEVUACOAL)
   4 Oxopentanoate + ATP + CoA → 4 Oxopentanoyl CoA + AMP + Diphosphate  (cytosol)
   Genes: k141_22_77

2. 4 Oxopentanoyl CoA 4 dehydrogenase (NAD) (4OXPTCOADHx)
   4 Oxopentanoyl CoA + H+ + NADH → 4 Hydroxypentanoyl CoA + NAD+  (cytosol)
   Genes: k141_9_76

3. 4 Hydroxypentanoyl CoA kinase (4HPTNCOAK)
   4 Hydroxypentanoyl CoA + ATP → 4 Phosphooxypentanoyl CoA + ADP + H+  (cytosol)

4. 4 (Phosphooxy pentanoyl CoA mutase (4POPCOAM)
   4 Phosphooxypentanoyl CoA → 3 Pentenoyl CoA + Phosphate  (cytosol)

5. 4 (Phosphooxy pentanoyl CoA mutase (4POPCOAM2)
   3 Pentenoyl CoA ⇌ 2 Pentenoyl CoA  (cytosol)

6. 4 (Phosphooxy pentanoyl CoA mutase (4POPCOAM3)
   2 Pentenoyl CoA + H2O → 3-Hydroxypentoyl-CoA  (cytosol)

7. 4 Oxopentanoyl CoA 4 dehydrogenase (NADP) (4OXPTCOADHy)
   4 Oxopentanoyl CoA + H+ + NADPH → 4 Hydroxypentanoyl CoA + NADP+  (cytosol)
   Genes: k141_9_76